Model Exported from COBRA Toolbox (emilpaulitz/PCM): MetaCyc:vitamin E biosynthesis (tocopherols)
Organism: an organism or community that the file does not name
12 reactions and 5 genes.

1. 4-hydroxyphenylpyruvate:oxygen oxidoreductase (hydroxylating,decarboxylating); 1.13.11.27 (R02521)
   O2, oxygen + 3-(4-Hydroxyphenyl)pyruvate + 7.53333 prot_P93836 → Homogentisate + CO2, carbon dioxide  (chloroplast)
   Genes: At1g06570

2. phytyl-diphosphate:homogentisate phytyltransferase (decarboxylating) (R07500), EC 2.5.1.115
   Homogentisate + [PR010401] Phytyl_diphosphate + 5.83112 prot_Q8VWJ1 → Diphosphate, Pyrophosphate + 2-Methyl-6-phytylquinol + CO2, carbon dioxide  (chloroplast)
   Genes: At2g18950
   Note: Imported from aragem model, gpr from Uniprot

3. S-adenosyl-L-methionine:2-methyl-6-phytyl-1,4-benzoquinol C3-methyltransferase (R07501), EC 2.1.1.295
   2-Methyl-6-phytylquinol + S-Adenosylmethionine + 0.150496 prot_Q9LY74 → H+, proton + 2,3-Dimethyl-5-phytylquinol + Adenosylhomocysteine  (chloroplast)
   Genes: At3g63410

4. S-adenosyl-L-methionine:2-methyl-6-phytyl-1,4-benzoquinol C3-methyltransferase (reversible) (R07501_REV), EC 2.1.1.295
   H+, proton + 2,3-Dimethyl-5-phytylquinol + Adenosylhomocysteine + 0.194986 prot_Q9LY74 → 2-Methyl-6-phytylquinol + S-Adenosylmethionine  (chloroplast)
   Genes: At3g63410

5. delta-tocopherol lyase (decyclizing) (R07503), EC 5.5.1.24
   2-Methyl-6-phytylquinol + 0.625611 prot_Q94FY7 → delta-Tocopherol  (chloroplast)
   Genes: At4g32770

6. delta-tocopherol lyase (decyclizing) (reversible) (R07503_REV), EC 5.5.1.24
   delta-Tocopherol + 0.754851 prot_Q94FY7 → 2-Methyl-6-phytylquinol  (chloroplast)
   Genes: At4g32770

7. S-adenosyl-L-methionine:delta-tocopherol 5-O-methyltransferase (R07504), EC 2.1.1.95
   delta-Tocopherol + S-Adenosylmethionine + 352546 prot_Q9ZSK1 → H+, proton + beta-Tocopherol + Adenosylhomocysteine  (chloroplast)
   Genes: At1g64970
   Note: Imported from aragem model, gpr from Uniprot

8. (reversible) (R07508_REV)
   H+, proton + alpha-Tocopherol + Adenosylhomocysteine + 0.448643 prot_standard → beta-Tocopherol + S-Adenosylmethionine  (chloroplast)
   Note: Enzyme not yet characterized but beta-tocopherol can be produced and alpha-tocopherol is the most active vitamin E

9. rxn07339 (R07508)
   beta-Tocopherol + S-Adenosylmethionine + 0.448643 prot_standard → H+, proton + alpha-Tocopherol + Adenosylhomocysteine  (chloroplast)
   Note: Enzyme not yet characterized but beta-tocopherol can be produced and alpha-tocopherol is the most active vitamin E

10. S-adenosyl-L-methionine:gamma-tocopherol 5-O-methyltransferase (R07236), EC 2.1.1.95
   gamma-Tocopherol + S-Adenosylmethionine + 35254.6 prot_Q9ZSK1 → H+, proton + alpha-Tocopherol + Adenosylhomocysteine  (chloroplast)
   Genes: At1g64970
   Note: Imported from aragem model, gpr from Uniprot

11. gamma-tocopherol lyase (decyclizing) (R07502), EC 5.5.1.24
   2,3-Dimethyl-5-phytylquinol + 0.506237 prot_Q94FY7 → gamma-Tocopherol  (chloroplast)
   Genes: At4g32770

12. gamma-tocopherol lyase (decyclizing) (reversible) (R07502_REV), EC 5.5.1.24
   gamma-Tocopherol + 0.677927 prot_Q94FY7 → 2,3-Dimethyl-5-phytylquinol  (chloroplast)
   Genes: At4g32770

Genes: At1g06570, At1g64970, At2g18950, At3g63410, At4g32770